One subsystem of BU (cumbof/muODE), a genome-scale metabolic model of an organism or community that the file does not name: 9 reactions and 2 genes.

1. L-Aspartate:2-oxoglutarate aminotransferase, EC 2.6.1.1, 2.6.1.57, 2.6.1.27
   2-Oxoglutarate + L-Aspartate <=> L-Glutamate + Oxaloacetate  (cytosol)
   Genes: CP102263_1_2153 or CP102263_1_382

2. L-Tryptophan:2-oxoglutarate aminotransferase, EC 2.6.1.1, 2.6.1.57, 2.6.1.27
   2-Oxoglutarate + L-Tryptophan <=> L-Glutamate + Indolepyruvate  (cytosol)
   Genes: CP102263_1_2153 or CP102263_1_382

3. L-Phenylalanine:2-oxoglutarate aminotransferase, EC 2.6.1.1, 2.6.1.57, 2.6.1.27
   2-Oxoglutarate + L-Phenylalanine <=> L-Glutamate + Phenylpyruvate  (cytosol)
   Genes: CP102263_1_2153 or CP102263_1_382

4. L-Tyrosine:2-oxoglutarate aminotransferase, EC 2.6.1.1, 2.6.1.57, 2.6.1.27
   2-Oxoglutarate + L-Tyrosine <=> L-Glutamate + p-hydroxyphenylpyruvate  (cytosol)
   Genes: CP102263_1_2153 or CP102263_1_382

5. L-Cysteine:2-oxoglutarate aminotransferase, EC 2.6.1.1, 2.6.1.57, 2.6.1.27
   2-Oxoglutarate + L-Cysteine <=> L-Glutamate + Mercaptopyruvate  (cytosol)
   Genes: CP102263_1_2153 or CP102263_1_382

6. L-Cysteate:2-oxoglutarate aminotransferase, EC 2.6.1.1, 2.6.1.57, 2.6.1.27
   2-Oxoglutarate + L-Cysteate <=> L-Glutamate + 3-Sulfopyruvate  (cytosol)
   Genes: CP102263_1_2153 or CP102263_1_382

7. 3-Sulfino-L-alanine:2-oxoglutarate aminotransferase, EC 2.6.1.1, 2.6.1.57, 2.6.1.27
   2-Oxoglutarate + 3-Sulfinoalanine <=> L-Glutamate + 3-Sulfinopyruvate  (cytosol)
   Genes: CP102263_1_2153 or CP102263_1_382

8. 5-Hydroxy-L-tryptophan:2-oxoglutarate aminotransferase, EC 2.6.1.1, 2.6.1.57, 2.6.1.27
   2-Oxoglutarate + 5-Hydroxy-L-tryptophan <=> L-Glutamate + 5-Hydroxyindolepyruvate  (cytosol)
   Genes: CP102263_1_2153 or CP102263_1_382

9. L-erythro-4-Hydroxyglutamate:2-oxoglutarate aminotransferase, EC 2.6.1.1, 2.6.1.57, 2.6.1.27
   2-Oxoglutarate + (2S,4R)-2-amino-4-hydroxypentanedioate <=> L-Glutamate + (2R)-2-hydroxy-4-oxopentanedioate  (cytosol)
   Genes: CP102263_1_2153 or CP102263_1_382

Subsystem: indole-3-acetate biosynthesis VI (bacteria)